One subsystem of AGORA2 Klebsiella pneumoniae subsp pneumoniae KPNIH4, a genome-scale metabolic model of Klebsiella pneumoniae subsp pneumoniae KPNIH4, version 2.01: 14 reactions and 29 genes.
Reactions are grouped by the subsystem they have in other AGORA2 strains.

reaction | equation | compartment | EC | gene rule | PMID
Alanine glyoxylate aminotransferase (irreversible) | L-alanine + glyoxylate -> Glycine + Pyruvate | cytoplasm | 2.6.1.44 | KPNIH4_RS11460 and KPNIH4_RS11460 | -
Alanine Racemase | L-alanine <-> D-alanine | cytoplasm | 5.1.1.1 | 1087443.3.1945.peg or 1087443.3.2615.peg | -
D-alanine--D-alanine ligase (EC 6.3.2.4) | 2 D-alanine + ATP -> ADP + D-Alanyl-D-alanine + H+ + phosphate | cytoplasm | 6.3.2.4 | - | -
D-Amino acid dehydrogenase | D-alanine + FAD + H2O -> FADH2 + Ammonium + Pyruvate | cytoplasm | 1.4.99.1 | KPNIH4_RS18035 or WP_002910888.1 or KPNIH4_RS22690 | -
N-Acetyl-L-Aspartate Amidohydrolase | N-acetyl-L-aspartate(2-) + H2O -> Acetate + L-aspartate | cytoplasm | 3.5.1.15 | WP_002898927.1 or KPNIH4_RS04205 | -
Argininosuccinate Synthase | L-aspartate + ATP + L-citrulline -> AMP + N(omega)-(L-Arginino)succinate + H+ + Diphosphate | cytoplasm | 6.3.4.5 | 1087443.3.2915_23.peg | -
Argininosuccinate Lyase | N(omega)-(L-Arginino)succinate <-> L-arginine + Fumarate | cytoplasm | 4.3.2.1 | 1087443.3.2837_25.peg or 1087443.3.3129_26.peg | -
Asparagine Synthase (Glutamine-Hydrolysing) | L-aspartate + ATP + L-glutamine + H2O -> AMP + L-asparagine + L-glutamate + H+ + Diphosphate | cytoplasm | 6.3.5.4 | 1087443.3.1476_11.peg | -
L Aspartate ammonia ligase ADP forming | L-aspartate + ATP + Ammonium <-> ADP + L-asparagine + H+ + phosphate | cytoplasm | - | KPNIH4_RS19695 | -
L-Asparagine:hydroxylamine gamma-aspartyltransferase | L-asparagine + H+ + Hydroxylamine <-> L-Aspartylhydroxamate + Ammonium | cytoplasm | - | WP_004198770.1 or WP_002894943.1 | -
L-Asparagine Amidohydrolase / Cyanoamino Acid Metabolism / Nitrogen Metabolism Ec:3.5.1.1 Ec:3.5.1.38 | L-asparagine + H2O -> L-aspartate + Ammonium | cytoplasm | 3.5.1.38 | 1087443.3.2809_15.peg or 1087443.3.4773_15.peg | -
asparagine synthetase | L-aspartate + ATP + Ammonium -> AMP + L-asparagine + H+ + Diphosphate | cytoplasm | 6.3.1.1 | 1087443.3.3110.peg | -
L-aspartase | L-aspartate -> Fumarate + Ammonium | cytoplasm | 4.3.1.1 | WP_002885424.1 or KPNIH4_RS03155 | -
Aspartate Transaminase | 2-Oxoglutarate + L-aspartate <-> L-glutamate + Oxaloacetate | cytoplasm | 2.6.1.1 | 1087443.3.1070.peg or 1087443.3.1601.peg or 1087443.3.2275.peg or 1087443.3.2439.peg or 1087443.3.417.peg or 1087443.3.5292.peg or 1087443.3.5293.peg or 1087443.3.634.peg or 1087443.3.652.peg | -

Subsystem: Alanine and aspartate metabolism